One subsystem of 888828.3 (emmamglass/ProbioticsAndWomensHealth), a genome-scale metabolic model of Haemophilus parainfluenzae ATCC 33392: 3 reactions and 3 genes.
The model file names no subsystems; reactions are grouped by the subsystem or pathway that their identifiers have in BiGG, VMH, KEGG or MetaCyc, so a group may be only a fragment of its pathway.
The model names genes by KEGG entries, such as acac:EYQ97_04335. These are probably homologs, not this organism's own genes.

reaction | equation | compartment | EC | gene rule | PMID
D-Chiro-Inositol:Nad+ Oxidoreductase | (+)-chiro-inositol + NAD ⇌ (2R,3R,4S,5S,6R)-2,3,4,5,6-pentahydroxycyclohexanone + NADH + H+ | cytosol | 1.1.1.18, 1.1.1.369 | acac:EYQ97_04335 or msv:Mesil_2654 | -
1D-myo-Inositol 1-phosphate phosphohydrolase | Inositol 1-phosphate + H2O → Phosphate + L-Inositol | cytosol | 3.1.3.25 | hpr:PARA_19580 | -
1D-myo-Inositol 4-phosphate phosphohydrolase | Inositol 4-phosphate + H2O → Phosphate + L-Inositol | cytosol | 3.1.3.25 | hpr:PARA_19580 | -

Genes: acac:EYQ97_04335, msv:Mesil_2654, hpr:PARA_19580

Subsystem: Inositol phosphate metabolism